AGORA2 Escherichia coli P0305260 10: Heme synthesis
Organism: Escherichia coli P0305260 10
9 reactions and 8 genes.

1. Ferrochelatase, Cytosol
   Fe2+ + Protoporphyrin -> 2 H+ + Protoheme  (cytosol)
   Genes: ECP030526010_RS02820
   MetaNetX MNXR70157

2. Heme O synthase, EC 2.5.1.-
   Farnesyl diphosphate + H2O + Protoheme -> Heme O + Diphosphate  (cytosol)
   Genes: ECP030526010_RS02580
   MetaNetX MNXR83103

3. glutamate-1-semialdehyde aminotransferase, EC 5.4.3.8
   L-Glutamate 1-semialdehyde <-> 5-Amino-4-oxopentanoate  (cytosol)
   Genes: ECP030526010_RS00725
   MetaNetX MNXR2422

4. Porphobilinogen Synthase, EC 4.2.1.24
   2 5-Amino-4-oxopentanoate -> 2 H2O + H+ + Porphobilinogen  (cytosol)
   Genes: ECP030526010_RS02305
   Rhea 24067; KEGG R00036; MetaNetX MNXR103095

5. Hydroxymethylbilane Synthase, EC 2.5.1.61, 4.3.1.8
   H2O + 4 Porphobilinogen -> Hydroxymethylbilane + 4 Ammonium  (cytosol)
   Genes: ECP030526010_RS20560
   Rhea 13188; KEGG R00084; MetaNetX MNXR100658

6. Uroporphyrinogen-Iii Synthase, EC 4.2.1.75
   Hydroxymethylbilane -> H2O + Uroporphyrinogen III  (cytosol)
   Genes: ECP030526010_RS20555
   KEGG R03165; MetaNetX MNXR105139

7. Uroporphyrinogen Decarboxylase (Uroporphyrinogen Iii), EC 4.1.1.37
   4 H+ + Uroporphyrinogen III -> 4 CO2 + Coproporphyrinogen III  (cytosol)
   Genes: ECP030526010_RS21495
   KEGG R03197; MetaNetX MNXR105140

8. Coproporphyrinogen Oxidase (O2 Required), EC 1.3.3.3
   Coproporphyrinogen III + 2 H+ + O2 -> 2 CO2 + 2 H2O + Protoporphyrinogen IX  (cytosol)
   Genes: ECP030526010_RS13400
   Rhea 18260; KEGG R03220; MetaNetX MNXR96880

9. uroporphyrinogen decarboxylase (uroporphyrinogen I), EC 4.1.1.37
   UroporphyrinogenI + 4 H+ -> 4 CO2 + Coproporphyrinogen I  (cytosol)
   Genes: ECP030526010_RS21495
   MetaNetX MNXR5289

Genes: ECP030526010_RS13400, ECP030526010_RS02820, ECP030526010_RS00725, ECP030526010_RS02580, ECP030526010_RS20560, ECP030526010_RS02305, ECP030526010_RS20555, ECP030526010_RS21495